One subsystem of Roseburia_intestinalis_M50/1_SEED_model (LuisSoares/MMinte), a genome-scale metabolic model of Roseburia intestinalis M50/1: 3 reactions and 2 genes.
The model file names no subsystems; reactions are grouped by the subsystem or pathway that their identifiers have in BiGG, VMH, KEGG or MetaCyc, so a group may be only a fragment of its pathway.

1. trans-3-Chloro-2-propene-1-ol:NAD+ oxidoreductase, EC 1.1.1.1
   NAD + trans-3-Chloro-2-propene-1-ol <-> NADH + H+ + 3-Chloroallyl aldehyde  (cytosol_0)
   Genes: fig|657315.3.peg.1057

2. cis-3-Chloro-2-propene-1-ol:NAD+ oxidoreductase, EC 1.1.1.1
   NAD + cis-3-Chloro-2-propene-1-ol <-> NADH + H+ + cis-3-Chloroallyl aldehyde  (cytosol_0)
   Genes: fig|657315.3.peg.1057

3. dichloromethane chloride lyase adding H2O chloride hydrolysing formaldehyde forming, EC 4.5.1.3
   H2O + Dichloromethane <-> Formaldehyde + 2 H+ + 2 Cl-  (cytosol_0)
   Genes: RefSeq.657315.3.FP929049.CDS.798145.798591.rev

Genes: fig|657315.3.peg.1057, RefSeq.657315.3.FP929049.CDS.798145.798591.rev

Subsystem: Chloroalkane and chloroalkene degradation